Ascorbate and aldarate metabolism in Escherichia coli KTE173
Subsystem of AGORA2 Escherichia coli KTE173, a genome-scale metabolic model of Escherichia coli KTE173, version 2.01. It holds 8 reactions and 15 genes.

reaction | equation | compartment | EC | gene rule | PMID
2DDPENTHL: 2-Dehydro-3-deoxy-L-arabinonate hydro-lyase | 2-Dehydro-3-deoxy-L-pentonate -> 2,5-Dioxopentanoate + H2O | cytosol | 4.2.1.43 | WP_000048190.1 or A133_RS11640 | -
ASCBPL: L-ascorbate 6-phosphate lactonase | L-ascorbate-6-phosphate + H2O -> 3-keto-L-gulonate-6-phosphate + H+ | cytosol | 3.1.1.- | A133_RS22635 | -
GALCTD: galactarate dehydratase | D-Galactarate -> 5-Dehydro-4-deoxy-D-glucarate + H2O | cytosol | 4.2.1.42 | (A133_RS04485 or WP_001273763.1) or (A133_RS01205 or A133_RS11700 or WP_000699450.1 or WP_001226629.1) | -
GLCRAL: 5-dehydro-4-deoxyglucarate aldolase | 5-Dehydro-4-deoxy-D-glucarate -> 2-Hydroxy-3-oxopropanoate + Pyruvate | cytosol | 4.1.2.20 | A133_RS04495 | -
2DH3DGLCA: 2-dehydro-3-deoxyglucarate aldolase (EC 4.1.2.20) | 2-Hydroxy-3-oxopropanoate + Pyruvate <-> 2-Dehydro-3-deoxy-D-glucarate | cytosol | 4.1.2.20 | A133_RS04495 | -
GLCRD: glucarate dehydratase | D-glucarate(2-) -> 5-Dehydro-4-deoxy-D-glucarate + H2O | cytosol | 4.2.1.40 | WP_000211784.1 or A133_RS08030 or WP_000098246.1 | -
GLCRHL: D-glucarate hydro-lyase | D-glucarate(2-) -> 2-Dehydro-3-deoxy-D-glucarate + H2O | cytosol | 4.2.1.40 | A133_RS08030 or WP_000211784.1 or WP_000098246.1 | -
LGCN14LACH: L-Gulono-1,4-lactone lactonohydrolase | L-gulono-1,4-lactone + H2O <-> L-gulonate + H+ | cytosol | - | WP_000152940.1 or WP_000635528.1 | -

Genes: WP_000048190.1, A133_RS11640, A133_RS04495, A133_RS22635, A133_RS04485, WP_001273763.1, A133_RS01205, A133_RS11700, WP_000699450.1, WP_001226629.1, WP_000211784.1, A133_RS08030, WP_000098246.1, WP_000152940.1, WP_000635528.1